Pyruvate metabolism in Streptococcus mutans NN2025
Subsystem of AGORA2 Streptococcus mutans NN2025, a genome-scale metabolic model of Streptococcus mutans NN2025, version 2.01. It holds 16 reactions and 27 genes.

1. acetate kinase (ACKr), EC 2.7.2.1
   Acetate + ATP <=> Acetyl phosphate + ADP  (cytosol)
   Genes: SMUNN2025_RS03945 or WP_002277691.1 or WP_002265895.1 or SMUNN2025_RS01000

2. phosphotransacetylase (PTAr), EC 2.3.1.8
   Acetyl-CoA + phosphate <=> Acetyl phosphate + CoA  (cytosol)
   Genes: WP_002265025.1 or SMUNN2025_RS05130

3. acetoin dehydrogenase (ACTD), EC 1.1.1.5
   (R)-Acetoin + NAD+ => Diacetyl + H+ + NADH  (cytosol)
   Genes: SMUNN2025_RS03840

4. (R)-Acetoin racemase (ACTNR)
   (R)-Acetoin <=> (S)-Acetoin  (cytosol)
   Genes: SMUNN2025_RS08190 or WP_002270334.1

5. alcohol dehydrogenase (glycerol) (ALCD19), EC 1.1.1.1
   D-Glyceraldehyde + H+ + NADH <=> Glycerol + NAD+  (cytosol)
   Genes: SMUNN2025_RS01460 or SMUNN2025_RS00720

6. S lactate acetaldehyde lyase formate forming (LACL)
   L-lactate => Acetaldehyde + Formate  (cytosol)
   Genes: SMUNN2025_RS04760

7. acetaldehyde dehydrogenase (acetylating) (ACALD), EC 1.2.1.10
   Acetaldehyde + CoA + NAD+ <=> Acetyl-CoA + H+ + NADH  (cytosol)
   Genes: SMUNN2025_RS00720

8. Acetyl-CoA:carbon-dioxide ligase (ADP-forming) (ACCOACL), EC 6.4.1.2
   Acetyl-CoA + Carboxybiotin-carboxyl-carrier protein => Holocarboxylase (biotin covalent bound to Lys residue of apoC) + Malonyl-CoA  (cytosol)
   Genes: SMUNN2025_RS02155 and SMUNN2025_RS02150

9. L-Lactate dehydrogenase, irreversible (L_LACD)
   2 Ferricytochrome c + L-lactate => 2 Ferrocytochrome C + 2 H+ + Pyruvate  (cytosol)
   Genes: I6L88_RS03870 [WP_002262228.1] or SMUNN2025_RS04800

10. 2-aceto-2-hydroxybutanoate synthase (ACHBS), EC 2.2.1.6
   2-Oxobutanoate + H+ + Pyruvate => (S)-2-Aceto-2-hydroxybutanoate + CO2  (cytosol)
   Genes: WP_002312968.1 or I6L88_RS07820 [WP_002262762.1]

11. pyruvate formate lyase (PFL), EC 2.3.1.54
   CoA + Pyruvate => Acetyl-CoA + Formate  (cytosol)
   Genes: (SMUNN2025_RS07585 or SMUNN2025_RS07990) or (SMUNN2025_RS07595 or SMUNN2025_RS02345)

12. L-Lactate dehydrogenase (ubiquinone) (L_LACD2), EC 1.1.2.3
   L-lactate + Ubiquinone-8 => Pyruvate + Ubiquinol-8  (cytosol)
   Genes: I6L88_RS03870 [WP_002262228.1] or SMUNN2025_RS04800

13. L-Lactate dehydrogenase (menaquinone) (L_LACD3), EC 1.1.2.3
   L-lactate + Menaquinone 8 => Menaquinol 8 + Pyruvate  (cytosol)
   Genes: SMUNN2025_RS04800 or I6L88_RS03870 [WP_002262228.1]

14. phosphoenolpyruvate carboxylase, reversible (PPCr), EC 4.1.1.31
   H+ + Oxaloacetate + phosphate <=> CO2 + H2O + Phosphoenolpyruvate  (cytosol)
   Genes: WP_002277882.1 or SMUNN2025_RS06635

15. Hydroxyacylglutathione Hydrolase (GLYOX), EC 3.1.2.6
   H2O + (R)-S-lactoylglutathionate(1-) => Reduced glutathione + H+ + D-lactate  (cytosol)
   Genes: SMUNN2025_RS03835

16. Lactoylglutathione Lyase (LGTHL), EC 4.4.1.5
   Reduced glutathione + methylglyoxal => (R)-S-lactoylglutathionate(1-)  (cytosol)
   Genes: WP_002278118.1 or SMUNN2025_RS02760

Genes: SMUNN2025_RS00720, SMUNN2025_RS02155, SMUNN2025_RS02150, WP_002312968.1, I6L88_RS07820, SMUNN2025_RS03945, WP_002277691.1, WP_002265895.1, SMUNN2025_RS01000, SMUNN2025_RS03840, SMUNN2025_RS08190, WP_002270334.1, SMUNN2025_RS01460, SMUNN2025_RS03835, SMUNN2025_RS04760, WP_002278118.1, SMUNN2025_RS02760, I6L88_RS03870, SMUNN2025_RS04800, SMUNN2025_RS07585, SMUNN2025_RS07990, SMUNN2025_RS07595, SMUNN2025_RS02345, WP_002277882.1, SMUNN2025_RS06635, WP_002265025.1, SMUNN2025_RS05130